MEint2729 (celawson87/reverseEcology): Reactions with no subsystem (part 2 of 2)
Organism: an organism or community that the file does not name
215 reactions and 106 genes.

- Glycerol-3-phosphate + CDP-1,2-ditetradec-7-enoylglycerol <=> CMP + Phosphatidylglycerophosphate ditetradec-7-enoyl in the cytosol. Phosphatidylglycerol synthase (n-C14:1) (EC 2.7.8.5), encoded by MEint2729_CDS_2885 or MEint2729_CDS_2664 or MEint2729_CDS_2012.
- Glycerol-3-phosphate + Octadecenoyl-ACP => ACP + 1-octadec-11-enoyl-sn-glycerol 3-phosphate in the cytosol. glycerol-3-phosphate acyltransferase (C18:1) (EC 2.3.1.15), encoded by (MEint2729_CDS_3103 or MEint2729_CDS_2910) and MEint2729_CDS_2262.
- Octadecenoyl-ACP + 1-octadec-11-enoyl-sn-glycerol 3-phosphate => ACP + 1,2-dioctadec-11-enoyl-sn-glycerol 3-phosphate in the cytosol. 1-octadec-7-enoyl-sn-glycerol 3-phosphate O-acyltransferase (n-C18:1) (EC 2.3.1.51), encoded by MEint2729_CDS_3300 or MEint2729_CDS_2881.
- CTP + 1,2-dioctadec-11-enoyl-sn-glycerol 3-phosphate <=> PPi + CDP-1,2-dioctadec-11-enoylglycerol in the cytosol. CDP-diacylglycerol synthetase (n-C18:1) (EC 2.7.7.41), encoded by MEint2729_CDS_2061.
- Glycerol-3-phosphate + Myristoyl-ACP => ACP + 1-tetradecanoyl-sn-glycerol 3-phosphate in the cytosol. glycerol-3-phosphate acyltransferase (C14:0) (EC 2.3.1.15), encoded by (MEint2729_CDS_3103 or MEint2729_CDS_2910) and MEint2729_CDS_2262.
- Glycerol-3-phosphate + CDP-1,2-didodecanoylglycerol <=> CMP + Phosphatidylglycerophosphate didodecanoyl in the cytosol. Phosphatidylglycerol synthase (n-C12:0) (EC 2.7.8.5), encoded by MEint2729_CDS_2885 or MEint2729_CDS_2664 or MEint2729_CDS_2012.
- Glycerol-3-phosphate + Tetradecenoyl-ACP => ACP + 1-tetradec-7-enoyl-sn-glycerol 3-phosphate in the cytosol. glycerol-3-phosphate acyltransferase (C14:1) (EC 2.3.1.15), encoded by (MEint2729_CDS_3103 or MEint2729_CDS_2910) and MEint2729_CDS_2262.
- Tetradecenoyl-ACP + 1-tetradec-7-enoyl-sn-glycerol 3-phosphate => ACP + 1,2-ditetradec-7-enoyl-sn-glycerol 3-phosphate in the cytosol. 1-tetradec-7-enoyl-sn-glycerol 3-phosphate O-acyltransferase (n-C14:1) (EC 2.3.1.51), encoded by MEint2729_CDS_3300 or MEint2729_CDS_2881.
- CTP + 1,2-ditetradec-7-enoyl-sn-glycerol 3-phosphate <=> PPi + CDP-1,2-ditetradec-7-enoylglycerol in the cytosol. CDP-diacylglycerol synthetase (n-C14:1) (EC 2.7.7.41), encoded by MEint2729_CDS_2061.
- Glycerol-3-phosphate + Dodecanoyl-ACP => ACP + 1-dodecanoyl-sn-glycerol 3-phosphate in the cytosol. glycerol-3-phosphate acyltransferase (C12:0) (EC 2.3.1.15), encoded by (MEint2729_CDS_3103 or MEint2729_CDS_2910) and MEint2729_CDS_2262.
- Dodecanoyl-ACP + 1-dodecanoyl-sn-glycerol 3-phosphate => ACP + 1,2-didodecanoyl-sn-glycerol 3-phosphate in the cytosol. 1-tetradecanoyl-sn-glycerol 3-phosphate O-acyltransferase (n-C12:0) (EC 2.3.1.51), encoded by MEint2729_CDS_3300 or MEint2729_CDS_2881.
- CTP + 1,2-didodecanoyl-sn-glycerol 3-phosphate <=> PPi + CDP-1,2-didodecanoylglycerol in the cytosol. CDP-diacylglycerol synthetase (n-C12:0) (EC 2.7.7.41), encoded by MEint2729_CDS_2061.
- Glycerol-3-phosphate + CDP-1,2-dihexadec-9-enoylglycerol <=> CMP + Phosphatidylglycerophosphate dihexadec-9-enoyl in the cytosol. Phosphatidylglycerol synthase (n-C16:1) (EC 2.7.8.5), encoded by MEint2729_CDS_2885 or MEint2729_CDS_2664 or MEint2729_CDS_2012.
- Glycerol-3-phosphate + Palmitoyl-CoA => CoA + 1-hexadecanoyl-sn-glycerol 3-phosphate in the cytosol. palmitoyl-glycerol-3-phosphate O-acyltransferase (EC 2.3.1.15), encoded by (MEint2729_CDS_3103 or MEint2729_CDS_2910) and MEint2729_CDS_2262.
- Glycerol-3-phosphate + Hexadecenoyl-ACP => ACP + 1-hexadec-9-enoyl-sn-glycerol 3-phosphate in the cytosol. glycerol-3-phosphate acyltransferase (C16:1) (EC 2.3.1.15), encoded by (MEint2729_CDS_3103 or MEint2729_CDS_2910) and MEint2729_CDS_2262.
- Hexadecenoyl-ACP + 1-hexadec-9-enoyl-sn-glycerol 3-phosphate => ACP + 1,2-dihexadec-9-enoyl-sn-glycerol 3-phosphate in the cytosol. 1-hexadec-7-enoyl-sn-glycerol 3-phosphate O-acyltransferase (n-C16:1) (EC 2.3.1.51), encoded by MEint2729_CDS_3300 or MEint2729_CDS_2881.
- CTP + 1,2-dihexadec-9-enoyl-sn-glycerol 3-phosphate <=> PPi + CDP-1,2-dihexadec-9-enoylglycerol in the cytosol. CDP-diacylglycerol synthetase (n-C16:1) (EC 2.7.7.41), encoded by MEint2729_CDS_2061.
- D-mannose-6-phosphate <=> D-fructose-6-phosphate in the cytosol. D-Mannose-6-phosphate ketol-isomerase (EC 5.3.1.8), encoded by MEint2729_CDS_2057.
- D-glucose-6-phosphate <=> D-fructose-6-phosphate in the cytosol. D-Glucose-6-phosphate ketol-isomerase (EC 5.3.1.9), encoded by MEint2729_CDS_2286.
- ALCTT <=> 2-Oxo-3-hydroxyisovalerate in the cytosol. 2-Acetolactate methylmutase (EC 5.4.99.3), encoded by MEint2729_CDS_3363 or MEint2729_CDS_1888.
- O2 + FMNH2 + Isethionate => H2O + FMN + Sulfite + Glycolaldehyde in the cytosol. FMNH2-dependent monooxygenase (EC 1.14.14.5), encoded by MEint2729_CDS_2866 or MEint2729_CDS_2466 or MEint2729_CDS_2752.
- Isopentenyldiphosphate + pendp => PPi + all-trans-Hexaprenyl diphosphate in the cytosol. PPTT (EC 2.5.1.-, 2.5.1.33), encoded by MEint2729_CDS_2760.
- Isopentenyldiphosphate + all-trans-Hexaprenyl diphosphate => PPi + all-trans-Heptaprenyl diphosphate in the cytosol. trans-hexaprenyltranstransferase (EC 2.5.1.-, 2.5.1.30), encoded by MEint2729_CDS_2760.
- Isopentenyldiphosphate + all-trans-Heptaprenyl diphosphate => PPi + Farnesylfarnesylgeraniol in the cytosol. rxn12008 (EC 2.5.1.-), encoded by MEint2729_CDS_2760.
- Isopentenyldiphosphate + Farnesylfarnesylgeraniol => PPi + Solanesyl diphosphate in the cytosol. (E)-octaprenyl-diphosphate:isopentenyl-diphosphate (EC 2.5.1.-, 2.5.1.84, 2.5.1.85), encoded by MEint2729_CDS_2760.
- 24 UDP-N-acetylglucosamine + Isohexadecanoyllipoteichoic acid (n=24), linked, unsubstituted <=> 24 UDP + Isohexadecanoyllipoteichoic acid (n=24), linked, N-acetyl-D-glucosamine in the cytosol. isohexadecanoyl-lipoteichoic acid synthesis (n=24), linked, N-acetylglucosamine substituted (EC 2.7.8.-), encoded by MEint2729_CDS_1752.
- 24 UDP-N-acetylglucosamine + Stearoyllipoteichoic acid (n=24), linked, unsubstituted <=> 24 UDP + Stearoyllipoteichoic acid (n=24), linked, N-acetyl-D-glucosamine in the cytosol. stearoyl-lipoteichoic acid synthesis (n=24), linked, N-acetylglucosamine substituted (EC 2.7.8.-), encoded by MEint2729_CDS_1752.
- ATP + CoA + H+ + fa6 => PPi + AMP + fa6coa in the cytosol. FACOAL160(ISO) (EC 6.2.1.3), encoded by MEint2729_CDS_2095 or MEint2729_CDS_2623 or MEint2729_CDS_2023 or MEint2729_CDS_2382 or MEint2729_CDS_1867 or MEint2729_CDS_2654 or MEint2729_CDS_2133 or MEint2729_CDS_1848 or MEint2729_CDS_2566 or MEint2729_CDS_1422 or MEint2729_CDS_1830 or MEint2729_CDS_2385 or MEint2729_CDS_3154.
- 24 UDP-glucose + Palmitoyllipoteichoic acid (n=24), linked, unsubstituted <=> 24 UDP + Palmitoyllipoteichoic acid (n=24), linked, glucose substituted in the cytosol. palmitoyl-lipoteichoic acid synthesis (n=24), linked, glucose substituted (EC 2.4.1.52), encoded by MEint2729_CDS_2446.
- NADH + H+ + 7-methyl-trans-oct-2-enoyl-ACP => NAD + 7-methyl-octanoyl-ACP in the cytosol. 7-methyl-trans-oct-2-enoyl-ACP:NAD+ oxidoreductase (A-specific) (EC 1.3.1.0), encoded by MEint2729_CDS_2878.
- H+ + Malonyl-acyl-carrierprotein- + 7-methyl-octanoyl-ACP => CO2 + ACP + 9-methyl-3-oxo-decanoyl-ACP in the cytosol. 7-methyl-octanoyl-ACP:malonyl-[acyl-carrier-protein] C-acyltransferase (decarboxylating) (EC 2.3.1.0), encoded by MEint2729_CDS_3065 and MEint2729_CDS_3068.
- NADPH + H+ + 9-methyl-3-oxo-decanoyl-ACP <=> NADP + 9-methyl-3-hydroxy-decanoyl-ACP in the cytosol. 9-methyl-3-oxo-decanoyl-ACP:NADP+ oxidoreductase (EC 1.1.1.0), encoded by MEint2729_CDS_1341 or MEint2729_CDS_1147 or MEint2729_CDS_2412 or MEint2729_CDS_2974 or MEint2729_CDS_2399 or MEint2729_CDS_2325 or MEint2729_CDS_3213 or MEint2729_CDS_2013 or MEint2729_CDS_2993 or MEint2729_CDS_2849 or MEint2729_CDS_2945 or MEint2729_CDS_2564.
- NADH + H+ + 15-methyl-trans-hexa-dec-2-enoyl-ACP => NAD + 15-methyl-hexa-decanoyl-ACP in the cytosol. 15-methyl-trans-hexa-dec-2-enoyl-ACP:NAD+ oxidoreductase (A-specific) (EC 1.3.1.0), encoded by MEint2729_CDS_2878.
- NAD + Dihydrolipoamide <=> NADH + H+ + Lipoamide in the cytosol. Dihydrolipoamide:NAD+ oxidoreductase (EC 1.8.1.4), encoded by (MEint2729_CDS_2294 or MEint2729_CDS_2520) or MEint2729_CDS_1825.
- H2O2 + trdrd => 2 H2O + trdox in the cytosol. hydrogen peroxide reductase (thioredoxin) (EC 1.11.1.-), encoded by MEint2729_CDS_2697.
- NADH + H+ + 4-methyl-trans-hex-2-enoyl-ACP => NAD + 4-methyl-hexanoyl-ACP in the cytosol. 4-methyl-trans-hex-2-enoyl-ACP:NAD+ oxidoreductase (A-specific) (EC 1.3.1.0), encoded by MEint2729_CDS_2878.
- H+ + Malonyl-acyl-carrierprotein- + 4-methyl-hexanoyl-ACP => CO2 + ACP + 6-methyl-3-oxo-octanoyl-ACP in the cytosol. 4-methyl-hexanoyl-ACP:malonyl-[acyl-carrier-protein] C-acyltransferase (decarboxylating) (EC 2.3.1.0), encoded by MEint2729_CDS_3065 and MEint2729_CDS_3068.
- NADPH + H+ + 6-methyl-3-oxo-octanoyl-ACP <=> NADP + 6-methyl-3-hydroxy-octanoyl-ACP in the cytosol. 6-methyl-3-oxo-octanoyl-ACP:NADP+ oxidoreductase (EC 1.1.1.0), encoded by MEint2729_CDS_1341 or MEint2729_CDS_1147 or MEint2729_CDS_2412 or MEint2729_CDS_2974 or MEint2729_CDS_2399 or MEint2729_CDS_2325 or MEint2729_CDS_3213 or MEint2729_CDS_2013 or MEint2729_CDS_2993 or MEint2729_CDS_2849 or MEint2729_CDS_2945 or MEint2729_CDS_2564.
- 24 UDP-glucose + Isohexadecanoyllipoteichoic acid (n=24), linked, unsubstituted <=> 24 UDP + Isohexadecanoyllipoteichoic acid (n=24), linked, glucose substituted in the cytosol. isohexadecanoyl-lipoteichoic acid synthesis (n=24), linked, glucose substituted (EC 2.4.1.52), encoded by MEint2729_CDS_2446.
- 24 UDP-glucose + Isotetradecanoyllipoteichoic acid (n=24), linked, unsubstituted <=> 24 UDP + Isotetradecanoyllipoteichoic acid (n=24), linked, glucose substituted in the cytosol. isotetradecanoyl-lipoteichoic acid synthesis (n=24), linked, glucose substituted (EC 2.4.1.52), encoded by MEint2729_CDS_2446.
- NADH + H+ + 12-methyl-trans-tridec-2-enoyl-ACP => NAD + 12-methyl-tridecanoyl-ACP in the cytosol. 12-methyl-trans-tridec-2-enoyl-ACP:NAD+ oxidoreductase (A-specific) (EC 1.3.1.0), encoded by MEint2729_CDS_2878.
- H+ + Malonyl-acyl-carrierprotein- + 12-methyl-tridecanoyl-ACP => CO2 + ACP + 14-methyl-3-oxo-pentadecanoyl-ACP in the cytosol. 12-methyl-tridecanoyl-ACP:malonyl-[acyl-carrier-protein] C-acyltransferase (decarboxylating) (EC 2.3.1.0), encoded by MEint2729_CDS_3065 and MEint2729_CDS_3068.
- NADPH + H+ + 14-methyl-3-oxo-pentadecanoyl-ACP <=> NADP + 14-methyl-3-hydroxy-pentadecanoyl-ACP in the cytosol. 14-methyl-3-oxo-pentadecanoyl-ACP:NADP+ oxidoreductase (EC 1.1.1.0), encoded by MEint2729_CDS_1341 or MEint2729_CDS_1147 or MEint2729_CDS_2412 or MEint2729_CDS_2974 or MEint2729_CDS_2399 or MEint2729_CDS_2325 or MEint2729_CDS_3213 or MEint2729_CDS_2013 or MEint2729_CDS_2993 or MEint2729_CDS_2849 or MEint2729_CDS_2945 or MEint2729_CDS_2564.
- ATP + CoA + H+ + fa11 => PPi + AMP + fa11coa in the cytosol. FACOAL170(ISO) (EC 6.2.1.3), encoded by MEint2729_CDS_2095 or MEint2729_CDS_2623 or MEint2729_CDS_2023 or MEint2729_CDS_2382 or MEint2729_CDS_1867 or MEint2729_CDS_2654 or MEint2729_CDS_2133 or MEint2729_CDS_1848 or MEint2729_CDS_2566 or MEint2729_CDS_1422 or MEint2729_CDS_1830 or MEint2729_CDS_2385 or MEint2729_CDS_3154.
- Citrate <=> Isocitrate in the cytosol. citrate hydro-lyase (EC 4.2.1.3), encoded by unknown genes and MEint2729_CDS_1683.
- NADH + H+ + 9-methyl-trans-dec-2-enoyl-ACP => NAD + 9-methyl-decanoyl-ACP in the cytosol. 9-methyl-trans-dec-2-enoyl-ACP:NAD+ oxidoreductase (A-specific) (EC 1.3.1.0), encoded by MEint2729_CDS_2878.
- H+ + Malonyl-acyl-carrierprotein- + 9-methyl-decanoyl-ACP => CO2 + ACP + 11-methyl-3-oxo-dodecanoyl-ACP in the cytosol. 9-methyl-decanoyl-ACP:malonyl-[acyl-carrier-protein] C-acyltransferase (decarboxylating) (EC 2.3.1.0), encoded by MEint2729_CDS_3065 and MEint2729_CDS_3068.
- NADPH + H+ + 11-methyl-3-oxo-dodecanoyl-ACP <=> NADP + 11-methyl-3-hydroxy-dodecanoyl-ACP in the cytosol. 11-methyl-3-oxo-dodecanoyl-ACP:NADP+ oxidoreductase (EC 1.1.1.0), encoded by MEint2729_CDS_1341 or MEint2729_CDS_1147 or MEint2729_CDS_2412 or MEint2729_CDS_2974 or MEint2729_CDS_2399 or MEint2729_CDS_2325 or MEint2729_CDS_3213 or MEint2729_CDS_2013 or MEint2729_CDS_2993 or MEint2729_CDS_2849 or MEint2729_CDS_2945 or MEint2729_CDS_2564.
- L-Lactate + Ubiquinone-8 => Pyruvate + Ubiquinol-8 in the cytosol. L-Lactate dehydrogenase (ubiquinone) (EC 1.1.2.3), encoded by MEint2729_CDS_2463 or MEint2729_CDS_2863.
- TPP + ALCTT <=> Pyruvate + 2-Hydroxyethyl-ThPP in the cytosol. 2-Acetolactate pyruvate-lyase (carboxylating) (EC 2.2.1.6), encoded by (MEint2729_CDS_1890 or MEint2729_CDS_3361) and (MEint2729_CDS_3362 or MEint2729_CDS_1889).
- 2-Oxobutyrate + 2-Hydroxyethyl-ThPP <=> TPP + 2-Aceto-2-hydroxybutanoate in the cytosol. (S)-2-Aceto-2-hydroxybutanoate pyruvate-lyase (carboxylating) (EC 2.2.1.6), encoded by (MEint2729_CDS_1890 or MEint2729_CDS_3361) and (MEint2729_CDS_3362 or MEint2729_CDS_1889).
- O2 + FMNH2 + hexanesulfonate => H2O + FMN + Sulfite + hexanal in the cytosol. FMN-dependent monooxygenase (hexanesulfonate), encoded by MEint2729_CDS_2866 or MEint2729_CDS_2466 or MEint2729_CDS_2752.
- 24 UDP-glucose + Myristoyllipoteichoic acid (n=24), linked, unsubstituted <=> 24 UDP + Myristoyllipoteichoic acid (n=24), linked, glucose substituted in the cytosol. myristoyl-lipoteichoic acid synthesis (n=24), linked, glucose substituted (EC 2.4.1.52), encoded by MEint2729_CDS_2446.
- NADH + H+ + 4-methyl-trans-pent-2-enoyl-ACP => NAD + 4-methyl-pentanoyl-ACP in the cytosol. 4-methyl-trans-pent-2-enoyl-ACP:NAD+ oxidoreductase (A-specific) (EC 1.3.1.0), encoded by MEint2729_CDS_2878.
- H+ + Malonyl-acyl-carrierprotein- + 4-methyl-pentanoyl-ACP => CO2 + ACP + 6-methyl-3-oxo-heptanoyl-ACP in the cytosol. 4-methyl-pentanoyl-ACP:malonyl-[acyl-carrier-protein] C-acyltransferase (decarboxylating) (EC 2.3.1.0), encoded by MEint2729_CDS_3065 and MEint2729_CDS_3068.
- NADPH + H+ + 6-methyl-3-oxo-heptanoyl-ACP <=> NADP + 6-methyl-3-hydroxy-heptanoyl-ACP in the cytosol. 6-methyl-3-oxo-heptanoyl-ACP:NADP+ oxidoreductase (EC 1.1.1.0), encoded by MEint2729_CDS_1341 or MEint2729_CDS_1147 or MEint2729_CDS_2412 or MEint2729_CDS_2974 or MEint2729_CDS_2399 or MEint2729_CDS_2325 or MEint2729_CDS_3213 or MEint2729_CDS_2013 or MEint2729_CDS_2993 or MEint2729_CDS_2849 or MEint2729_CDS_2945 or MEint2729_CDS_2564.
- ATP + CoA + H+ + fa1 => PPi + AMP + fa1coa in the cytosol. FACOAL140(ISO) (EC 6.2.1.3), encoded by MEint2729_CDS_2095 or MEint2729_CDS_2623 or MEint2729_CDS_2023 or MEint2729_CDS_2382 or MEint2729_CDS_1867 or MEint2729_CDS_2654 or MEint2729_CDS_2133 or MEint2729_CDS_1848 or MEint2729_CDS_2566 or MEint2729_CDS_1422 or MEint2729_CDS_1830 or MEint2729_CDS_2385 or MEint2729_CDS_3154.
- NADH + H+ + 6-methyl-trans-hept-2-enoyl-ACP => NAD + 6-methyl-heptanoyl-ACP in the cytosol. 6-methyl-trans-hept-2-enoyl-ACP:NAD+ oxidoreductase (A-specific) (EC 1.3.1.0), encoded by MEint2729_CDS_2878.
- H+ + Malonyl-acyl-carrierprotein- + 6-methyl-heptanoyl-ACP => CO2 + ACP + 8-methyl-3-oxo-nonanoyl-ACP in the cytosol. 6-methyl-heptanoyl-ACP:malonyl-[acyl-carrier-protein] C-acyltransferase (decarboxylating) (EC 2.3.1.0), encoded by MEint2729_CDS_3065 and MEint2729_CDS_3068.
- NADPH + H+ + 8-methyl-3-oxo-nonanoyl-ACP <=> NADP + 8-methyl-3-hydroxy-nonanoyl-ACP in the cytosol. 8-methyl-3-oxo-nonanoyl-ACP:NADP+ oxidoreductase (EC 1.1.1.0), encoded by MEint2729_CDS_1341 or MEint2729_CDS_1147 or MEint2729_CDS_2412 or MEint2729_CDS_2974 or MEint2729_CDS_2399 or MEint2729_CDS_2325 or MEint2729_CDS_3213 or MEint2729_CDS_2013 or MEint2729_CDS_2993 or MEint2729_CDS_2849 or MEint2729_CDS_2945 or MEint2729_CDS_2564.
- NADH + H+ + 8-methyl-trans-dec-2-enoyl-ACP => NAD + 8-methyl-decanoyl-ACP in the cytosol. 8-methyl-trans-dec-2-enoyl-ACP:NAD+ oxidoreductase (A-specific) (EC 1.3.1.0), encoded by MEint2729_CDS_2878.
- H+ + Malonyl-acyl-carrierprotein- + 8-methyl-decanoyl-ACP => CO2 + ACP + 10-methyl-3-oxo-dodecanoyl-ACP in the cytosol. 8-methyl-decanoyl-ACP:malonyl-[acyl-carrier-protein] C-acyltransferase (decarboxylating) (EC 2.3.1.0), encoded by MEint2729_CDS_3065 and MEint2729_CDS_3068.
- NADPH + H+ + 10-methyl-3-oxo-dodecanoyl-ACP <=> NADP + 10-methyl-3-hydroxy-dodecanoyl-ACP in the cytosol. 10-methyl-3-oxo-dodecanoyl-ACP:NADP+ oxidoreductase (EC 1.1.1.0), encoded by MEint2729_CDS_1341 or MEint2729_CDS_1147 or MEint2729_CDS_2412 or MEint2729_CDS_2974 or MEint2729_CDS_2399 or MEint2729_CDS_2325 or MEint2729_CDS_3213 or MEint2729_CDS_2013 or MEint2729_CDS_2993 or MEint2729_CDS_2849 or MEint2729_CDS_2945 or MEint2729_CDS_2564.
- NADH + H+ + 2-C-methyl-D-erythritol2-4-cyclodiphosphate => H2O + NAD + 1-Hydroxy-2-methyl-2-butenyl 4-diphosphate in the cytosol. MECDPDH, encoded by MEint2729_CDS_2058.
- 24 UDP-glucose + Stearoyllipoteichoic acid (n=24), linked, unsubstituted <=> 24 UDP + Stearoyllipoteichoic acid (n=24), linked, glucose substituted in the cytosol. stearoyl-lipoteichoic acid synthesis (n=24), linked, glucose substituted (EC 2.4.1.52), encoded by MEint2729_CDS_2446.
- dATP + GMP <=> GDP + dADP in the cytosol. guanylate kinase (GMP:dATP), encoded by MEint2729_CDS_2495.
- ATP + CoA + H+ + fa4 => PPi + AMP + fa4coa in the cytosol. FACOAL150(anteiso) (EC 6.2.1.3), encoded by MEint2729_CDS_2095 or MEint2729_CDS_2623 or MEint2729_CDS_2023 or MEint2729_CDS_2382 or MEint2729_CDS_1867 or MEint2729_CDS_2654 or MEint2729_CDS_2133 or MEint2729_CDS_1848 or MEint2729_CDS_2566 or MEint2729_CDS_1422 or MEint2729_CDS_1830 or MEint2729_CDS_2385 or MEint2729_CDS_3154.
- 24 UDP-N-acetylglucosamine + Palmitoyllipoteichoic acid (n=24), linked, unsubstituted <=> 24 UDP + Palmitoyllipoteichoic acid (n=24), linked, N-acetyl-D-glucosamine in the cytosol. palmitoyl-lipoteichoic acid synthesis (n=24), linked, N-acetylglucosamine substituted (EC 2.7.8.-), encoded by MEint2729_CDS_1752.
- AMP + H+ + Triphosphate <=> ADP + PPi in the cytosol. adenylate kinase (Inorganic triphosphate), encoded by MEint2729_CDS_1948.
- 24 UDP-N-acetylglucosamine + Isotetradecanoyllipoteichoic acid (n=24), linked, unsubstituted <=> 24 UDP + Isotetradecanoyllipoteichoic acid (n=24), linked, N-acetyl-D-glucosamine in the cytosol. isotetradecanoyl-lipoteichoic acid synthesis (n=24), linked, N-acetylglucosamine substituted (EC 2.7.8.-), encoded by MEint2729_CDS_1752.
- Inositol 1-phosphate <=> D-glucose-6-phosphate in the cytosol. 1L-myo-Inositol-1-phosphate lyase (isomerizing), encoded by MEint2729_CDS_3357.
- ATP + CoA + H+ + fa12 => PPi + AMP + fa12coa in the cytosol. FACOAL170(anteiso) (EC 6.2.1.3), encoded by MEint2729_CDS_2095 or MEint2729_CDS_2623 or MEint2729_CDS_2023 or MEint2729_CDS_2382 or MEint2729_CDS_1867 or MEint2729_CDS_2654 or MEint2729_CDS_2133 or MEint2729_CDS_1848 or MEint2729_CDS_2566 or MEint2729_CDS_1422 or MEint2729_CDS_1830 or MEint2729_CDS_2385 or MEint2729_CDS_3154.
- NADH + H+ + 5-methyl-trans-hex-2-enoyl-ACP => NAD + 5-methyl-hexanoyl-ACP in the cytosol. 5-methyl-trans-hex-2-enoyl-ACP:NAD+ oxidoreductase (A-specific) (EC 1.3.1.0), encoded by MEint2729_CDS_2878.
- H+ + Malonyl-acyl-carrierprotein- + 5-methyl-hexanoyl-ACP => CO2 + ACP + 7-methyl-3-oxo-octanoyl-ACP in the cytosol. 5-methyl-hexanoyl-ACP:malonyl-[acyl-carrier-protein] C-acyltransferase (decarboxylating) (EC 2.3.1.0), encoded by MEint2729_CDS_3065 and MEint2729_CDS_3068.
- NADPH + H+ + 7-methyl-3-oxo-octanoyl-ACP <=> NADP + 7-methyl-3-hydroxy-octanoyl-ACP in the cytosol. 7-methyl-3-oxo-octanoyl-ACP:NADP+ oxidoreductase (EC 1.1.1.0), encoded by MEint2729_CDS_1341 or MEint2729_CDS_1147 or MEint2729_CDS_2412 or MEint2729_CDS_2974 or MEint2729_CDS_2399 or MEint2729_CDS_2325 or MEint2729_CDS_3213 or MEint2729_CDS_2013 or MEint2729_CDS_2993 or MEint2729_CDS_2849 or MEint2729_CDS_2945 or MEint2729_CDS_2564.
- 24 UDP-N-acetylglucosamine + Isoheptadecanoyllipoteichoic acid (n=24), linked, unsubstituted <=> 24 UDP + Isoheptadecanoyllipoteichoic acid (n=24), linked, N-acetyl-D-glucosamine in the cytosol. isoheptadecanoyl-lipoteichoic acid synthesis (n=24), linked, N-acetylglucosamine substituted (EC 2.7.8.-), encoded by MEint2729_CDS_1752.
- NADH + H+ + 11-methyl-trans-dodec-2-enoyl-ACP => NAD + 11-methyl-dodecanoyl-ACP in the cytosol. 11-methyl-trans-dodec-2-enoyl-ACP:NAD+ oxidoreductase (A-specific) (EC 1.3.1.0), encoded by MEint2729_CDS_2878.
- H+ + Malonyl-acyl-carrierprotein- + 11-methyl-dodecanoyl-ACP => CO2 + ACP + 13-methyl-3-oxo-tetra-decanoyl-ACP in the cytosol. 11-methyl-dodecanoyl-ACP:malonyl-[acyl-carrier-protein] C-acyltransferase (decarboxylating) (EC 2.3.1.0), encoded by MEint2729_CDS_3065 and MEint2729_CDS_3068.
- NADPH + H+ + 13-methyl-3-oxo-tetra-decanoyl-ACP <=> NADP + 13-methyl-3-hydroxy-tetra-decanoyl-ACP in the cytosol. 13-methyl-3-oxo-tetra-decanoyl-ACP:NADP+ oxidoreductase (EC 1.1.1.0), encoded by MEint2729_CDS_1341 or MEint2729_CDS_1147 or MEint2729_CDS_2412 or MEint2729_CDS_2974 or MEint2729_CDS_2399 or MEint2729_CDS_2325 or MEint2729_CDS_3213 or MEint2729_CDS_2013 or MEint2729_CDS_2993 or MEint2729_CDS_2849 or MEint2729_CDS_2945 or MEint2729_CDS_2564.
- NAD + 3-Hydroxyisobutyrate <=> NADH + H+ + 3-Oxo-2-methylpropanoate in the cytosol. 3-Hydroxy-2-methylpropanoate:NAD+ oxidoreductase (EC 1.1.1.31), encoded by MEint2729_CDS_2193.
- H2O + gly-pro-L => Glycine + H+ + L-Proline in the cytosol. aminopeptidase, encoded by MEint2729_CDS_2506 or MEint2729_CDS_1868 or MEint2729_CDS_2213 or MEint2729_CDS_2976.
- H2O + Ala-Leu => L-Alanine + L-Leucine in the cytosol. aminopeptidase (EC 3.4.13.18), encoded by MEint2729_CDS_2506 or MEint2729_CDS_1868 or MEint2729_CDS_2213 or MEint2729_CDS_2976.
- NADH + H+ + 8-methyl-trans-non-2-enoyl-ACP => NAD + 8-methyl-nonanoyl-ACP in the cytosol. 8-methyl-trans-non-2-enoyl-ACP:NAD+ oxidoreductase (A-specific) (EC 1.3.1.0), encoded by MEint2729_CDS_2878.
- H+ + Malonyl-acyl-carrierprotein- + 8-methyl-nonanoyl-ACP => CO2 + ACP + 10-methyl-3-oxo-undecanoyl-ACP in the cytosol. 8-methyl-nonanoyl-ACP:malonyl-[acyl-carrier-protein] C-acyltransferase (decarboxylating) (EC 2.3.1.0), encoded by MEint2729_CDS_3065 and MEint2729_CDS_3068.
- NADPH + H+ + 10-methyl-3-oxo-undecanoyl-ACP <=> NADP + 10-methyl-3-hydroxy-undecanoyl-ACP in the cytosol. 10-methyl-3-oxo-undecanoyl-ACP:NADP+ oxidoreductase (EC 1.1.1.0), encoded by MEint2729_CDS_1341 or MEint2729_CDS_1147 or MEint2729_CDS_2412 or MEint2729_CDS_2974 or MEint2729_CDS_2399 or MEint2729_CDS_2325 or MEint2729_CDS_3213 or MEint2729_CDS_2013 or MEint2729_CDS_2993 or MEint2729_CDS_2849 or MEint2729_CDS_2945 or MEint2729_CDS_2564.
- NADH + H+ + 14-methyl-trans-hexa-dec-2-enoyl-ACP => NAD + 14-methyl-hexa-decanoyl-ACP in the cytosol. 14-methyl-trans-hexa-dec-2-enoyl-ACP:NAD+ oxidoreductase (A-specific) (EC 1.3.1.0), encoded by MEint2729_CDS_2878.
- ATP + CoA + H+ + octadecenoate => PPi + AMP + Octadecenoyl-CoA in the cytosol. fatty-acid--CoA ligase (octadecenoate), encoded by MEint2729_CDS_2095 or MEint2729_CDS_2623 or MEint2729_CDS_2023 or MEint2729_CDS_2382 or MEint2729_CDS_1867 or MEint2729_CDS_2654 or MEint2729_CDS_2133 or MEint2729_CDS_1848 or MEint2729_CDS_2566 or MEint2729_CDS_1422 or MEint2729_CDS_1830 or MEint2729_CDS_2385 or MEint2729_CDS_3154.
- 24 UDP-N-acetylglucosamine + Anteisopentadecanoyllipoteichoic acid (n=24), linked, unsubstituted <=> 24 UDP + Anteisopentadecanoyllipoteichoic acid (n=24), linked, N-acetyl-D-glucosamine in the cytosol. anteisopentadecanoyl-lipoteichoic acid synthesis (n=24), linked, N-acetylglucosamine substituted (EC 2.7.8.-), encoded by MEint2729_CDS_1752.
- Fumarate + 2-Demethylmenaquinol 8 <=> Succinate + 2-Demethylmenaquinone 8 in the cytosol. fumarate reductase (EC 1.3.99.1), encoded by (MEint2729_CDS_2177 and MEint2729_CDS_2178) or MEint2729_CDS_2178.
- Fumarate + Menaquinol 8 <=> Succinate + Menaquinone 8 in the cytosol. fumarate reductase (EC 1.3.99.1), encoded by (MEint2729_CDS_2177 and MEint2729_CDS_2178) or MEint2729_CDS_2178.
- L-Lactate + Menaquinone 8 => Pyruvate + Menaquinol 8 in the cytosol. L-Lactate dehydrogenase (menaquinone) (EC 1.1.2.3), encoded by MEint2729_CDS_2463 or MEint2729_CDS_2863.
- S-Dihydroorotate + Menaquinone 8 => Orotate + Menaquinol 8 in the cytosol. dihydroorotic acid (menaquinone-8) (EC 1.3.3.1), encoded by unknown gene and MEint2729_CDS_2497.
- H2O + Acetamide => NH3 + Acetate in the cytosol. Acetamide amidohydrolase (EC 3.5.1.4), encoded by MEint2729_CDS_2086.
- NADH + H+ + 14-methyl-trans-pentadec-2-enoyl-ACP => NAD + 14-methyl-pentadecanoyl-ACP in the cytosol. 14-methyl-trans-pentadec-2-enoyl-ACP:NAD+ oxidoreductase (A-specific) (EC 1.3.1.0), encoded by MEint2729_CDS_2878.
- O2 + FMNH2 + ethanesulfonate => H2O + FMN + Acetaldehyde + Sulfite in the cytosol. FMNH2-dependent monooxygenase (ethanesulfonate), encoded by MEint2729_CDS_2866 or MEint2729_CDS_2466 or MEint2729_CDS_2752.
- ATP + CoA + H+ + hexadecenoate => PPi + AMP + Hexadecenoyl-CoA in the cytosol. fatty-acid--CoA ligase (hexadecenoate), peroxisomal, encoded by MEint2729_CDS_2095 or MEint2729_CDS_2623 or MEint2729_CDS_2023 or MEint2729_CDS_2382 or MEint2729_CDS_1867 or MEint2729_CDS_2654 or MEint2729_CDS_2133 or MEint2729_CDS_1848 or MEint2729_CDS_2566 or MEint2729_CDS_1422 or MEint2729_CDS_1830 or MEint2729_CDS_2385 or MEint2729_CDS_3154.
- 24 UDP-glucose + Isoheptadecanoyllipoteichoic acid (n=24), linked, unsubstituted <=> 24 UDP + Isoheptadecanoyllipoteichoic acid (n=24), linked, glucose substituted in the cytosol. isoheptadecanoyl-lipoteichoic acid synthesis (n=24), linked, glucose substituted (EC 2.4.1.52), encoded by MEint2729_CDS_2446.
- 24 UDP-N-acetylglucosamine + Isopentadecanoyllipoteichoic acid (n=24), linked, unsubstituted <=> 24 UDP + Isopentadecanoyllipoteichoic acid (n=24), linked, N-acetyl-D-glucosamine in the cytosol. isopentadecanoyl-lipoteichoic acid synthesis (n=24), linked, N-acetylglucosamine substituted (EC 2.7.8.-), encoded by MEint2729_CDS_1752.
- O2 + 4 H+ + 4 Cytochrome c2+ <=> 2 H2O + 4 Cytochrome c3+ in the cytosol. Ferrocytochrome-c:oxygen oxidoreductase (EC 1.7.2.1, 1.9.3.1), encoded by MEint2729_CDS_3190 or MEint2729_CDS_3189 or MEint2729_CDS_3188.
- Succinylbenzoyl-CoA => CoA + 1-4-Dihydroxy-2-naphthoate in the cytosol. O-Succinylbenzoyl-CoA 1,4-dihydroxy-2-naphthoate-lyase (EC 4.1.3.36), encoded by MEint2729_CDS_2377.
- O2 + 2 2-Methylbutyryl-CoA => 2 H2O + 2 Tiglyl-CoA in the cytosol. (S)-2-methylbutanoyl-CoA:oxygen 2,3-oxidoreductase (EC 1.3.99.2), encoded by MEint2729_CDS_1942 or MEint2729_CDS_3018 or MEint2729_CDS_3263 or MEint2729_CDS_1690 or MEint2729_CDS_3348 or MEint2729_CDS_2411 or MEint2729_CDS_2220 or MEint2729_CDS_2271 or MEint2729_CDS_2625 or MEint2729_CDS_3371 or MEint2729_CDS_1807 or MEint2729_CDS_2077 or MEint2729_CDS_1776.
- O2 + FMNH2 + butanesulfonate => H2O + FMN + Sulfite + Butanal in the cytosol. FMNH2-dependent monooxygenase (butanesulfonate) (EC 1.14.14.5), encoded by MEint2729_CDS_2866 or MEint2729_CDS_2466 or MEint2729_CDS_2752.
- Acetyl-CoA + Carboxybiotin-carboxyl-carrier protein => Malonyl-CoA + Holo-[carboxylase] in the cytosol. Acetyl-CoA:carbon-dioxide ligase (ADP-forming) (EC 6.4.1.2), encoded by (MEint2729_CDS_1686 or MEint2729_CDS_3329) and (MEint2729_CDS_1686 or MEint2729_CDS_3329).
- ATP + H2CO3 + Holo-[carboxylase] <=> ADP + Phosphate + H+ + Carboxybiotin-carboxyl-carrier protein in the cytosol. biotin-carboxyl-carrier-protein:carbon-dioxide ligase (ADP-forming) (EC 6.3.4.14), encoded by MEint2729_CDS_2519 and MEint2729_CDS_2295 and unknown genes.